PnecC-FNE-F8_SEED_model (celawson87/reverseEcology): Fatty acid elongation
Organism: an organism or community that the file does not name
18 reactions and 7 genes.
The model file names no subsystems; reactions are grouped by the subsystem or pathway that their identifiers have in BiGG, VMH, KEGG or MetaCyc, so a group may be only a fragment of its pathway.

1. (S)-3-Hydroxytetradecanoyl-CoA hydro-lyase (rxn03241_c0), EC 4.2.1.74
   (S)-3-Hydroxytetradecanoyl-CoA <=> H2O + (2E)-Tetradecenoyl-CoA  (cytosol_0)
   Genes: PnecC-FNE-F8_CDS_2732 or PnecC-FNE-F8_CDS_2624 or PnecC-FNE-F8_CDS_2729

2. Lauroyl-CoA:acetyl-CoA C-acyltransferase (rxn06510_c0), EC 2.3.1.16
   Lauroyl-CoA + Acetyl-CoA <=> CoA + 3-Oxotetradecanoyl-CoA  (cytosol_0)
   Genes: PnecC-FNE-F8_CDS_2782 or PnecC-FNE-F8_CDS_2982 or PnecC-FNE-F8_CDS_2731

3. (S)-3-Hydroxytetradecanoyl-CoA:NAD+ oxidoreductase (rxn06777_c0), EC 1.1.1.35
   NAD + (S)-3-Hydroxytetradecanoyl-CoA <=> H+ + NADH + 3-Oxotetradecanoyl-CoA  (cytosol_0)
   Genes: unknown gene and PnecC-FNE-F8_CDS_2732

4. (S)-Hydroxydecanoyl-CoA:NAD+ oxidoreductase (rxn03244_c0), EC 1.1.1.35
   (S)-Hydroxydecanoyl-CoA + NAD <=> H+ + NADH + 3-Oxodecanoyl-CoA  (cytosol_0)
   Genes: unknown gene and PnecC-FNE-F8_CDS_2732

5. Octanoyl-CoA:acetyl-CoA C-acyltransferase (rxn02680_c0), EC 2.3.1.16
   Octanoyl-CoA + Acetyl-CoA <=> 3-Oxodecanoyl-CoA + CoA  (cytosol_0)
   Genes: PnecC-FNE-F8_CDS_2782 or PnecC-FNE-F8_CDS_2982 or PnecC-FNE-F8_CDS_2731

6. (S)-Hydroxydecanoyl-CoA hydro-lyase (rxn03245_c0), EC 4.2.1.74
   (S)-Hydroxydecanoyl-CoA <=> H2O + (2E)-Decenoyl-CoA  (cytosol_0)
   Genes: PnecC-FNE-F8_CDS_2732 or PnecC-FNE-F8_CDS_2624 or PnecC-FNE-F8_CDS_2729

7. (S)-3-Hydroxydodecanoyl-CoA hydro-lyase (rxn02911_c0), EC 4.2.1.74
   (S)-3-Hydroxydodecanoyl-CoA <=> (2E)-Dodecenoyl-CoA + H2O  (cytosol_0)
   Genes: PnecC-FNE-F8_CDS_2732 or PnecC-FNE-F8_CDS_2624 or PnecC-FNE-F8_CDS_2729

8. Hexanoyl-CoA:acetyl-CoA C-acyltransferase (rxn03248_c0), EC 2.3.1.16
   Hexanoyl-CoA + Acetyl-CoA <=> 3-Oxooctanoyl-CoA + CoA  (cytosol_0)
   Genes: PnecC-FNE-F8_CDS_2782 or PnecC-FNE-F8_CDS_2982 or PnecC-FNE-F8_CDS_2731

9. (S)-Hydroxyoctanoyl-CoA:NAD+ oxidoreductase (rxn03246_c0), EC 1.1.1.35
   (S)-Hydroxyoctanoyl-CoA + NAD <=> H+ + NADH + 3-Oxooctanoyl-CoA  (cytosol_0)
   Genes: unknown gene and PnecC-FNE-F8_CDS_2732

10. (S)-3-Hydroxyhexadecanoyl-CoA:NAD+ oxidoreductase (rxn03239_c0), EC 1.1.1.35
   NAD + (S)-3-Hydroxyhexadecanoyl-CoA <=> H+ + 3-Oxopalmitoyl-CoA + NADH  (cytosol_0)
   Genes: unknown gene and PnecC-FNE-F8_CDS_2732

11. myristoyl-CoA:acetylCoA C-myristoyltransferase (rxn02804_c0), EC 2.3.1.16
   Myristoyl-CoA + Acetyl-CoA <=> 3-Oxopalmitoyl-CoA + CoA  (cytosol_0)
   Genes: PnecC-FNE-F8_CDS_2782 or PnecC-FNE-F8_CDS_2982 or PnecC-FNE-F8_CDS_2731

12. (S)-3-Hydroxydodecanoyl-CoA:NAD+ oxidoreductase (rxn03242_c0), EC 1.1.1.35
   (S)-3-Hydroxydodecanoyl-CoA + NAD <=> H+ + NADH + 3-Oxododecanoyl-CoA  (cytosol_0)
   Genes: unknown gene and PnecC-FNE-F8_CDS_2732

13. Decanoyl-CoA:acetyl-CoA C-acyltransferase (rxn03243_c0), EC 2.3.1.16
   Decanoyl-CoA + Acetyl-CoA <=> 3-Oxododecanoyl-CoA + CoA  (cytosol_0)
   Genes: PnecC-FNE-F8_CDS_2782 or PnecC-FNE-F8_CDS_2982 or PnecC-FNE-F8_CDS_2731

14. (S)-Hydroxyhexanoyl-CoA hydro-lyase (rxn03250_c0), EC 4.2.1.74
   (S)-Hydroxyhexanoyl-CoA <=> H2O + (2E)-Hexenoyl-CoA  (cytosol_0)
   Genes: PnecC-FNE-F8_CDS_2732 or PnecC-FNE-F8_CDS_2624 or PnecC-FNE-F8_CDS_2729

15. Acetyl-CoA:acetyl-CoA C-acetyltransferase (rxn00874_c0), EC 2.3.1.16
   Butyryl-CoA + Acetyl-CoA <=> CoA + 3-Oxohexanoyl-CoA  (cytosol_0)
   Genes: (PnecC-FNE-F8_CDS_2782 or PnecC-FNE-F8_CDS_2982 or PnecC-FNE-F8_CDS_2731) or (PnecC-FNE-F8_CDS_4514 or PnecC-FNE-F8_CDS_2782 or PnecC-FNE-F8_CDS_2982 or PnecC-FNE-F8_CDS_2731)

16. (S)-Hydroxyhexanoyl-CoA:NAD+ oxidoreductase (rxn03249_c0), EC 1.1.1.35
   NAD + (S)-Hydroxyhexanoyl-CoA <=> H+ + NADH + 3-Oxohexanoyl-CoA  (cytosol_0)
   Genes: unknown gene and PnecC-FNE-F8_CDS_2732

17. (S)-3-Hydroxyhexadecanoyl-CoA hydro-lyase (rxn03240_c0), EC 4.2.1.74
   (S)-3-Hydroxyhexadecanoyl-CoA <=> (2E)-Hexadecenoyl-CoA + H2O  (cytosol_0)
   Genes: PnecC-FNE-F8_CDS_2732 or PnecC-FNE-F8_CDS_2624 or PnecC-FNE-F8_CDS_2729

18. (S)-Hydroxyoctanoyl-CoA hydro-lyase (rxn03247_c0), EC 4.2.1.74
   (S)-Hydroxyoctanoyl-CoA <=> H2O + (2E)-Octenoyl-CoA  (cytosol_0)
   Genes: PnecC-FNE-F8_CDS_2732 or PnecC-FNE-F8_CDS_2624 or PnecC-FNE-F8_CDS_2729